Model Exported from COBRA Toolbox (emilpaulitz/PCM): Water-water cycle (part 67 of 206)
Organism: an organism or community that the file does not name
4779 reactions and 70 genes.

1553. photosystem II, EC 1.10.3.9
   2 H2O, water [chloroplast] + 4 H+, proton [chloroplast] + 4 Photon [chloroplast] + 2 Plastoquinone-9 [chloroplast] + 0.00847227 prot_G00024 [chloroplast] + 0.00585607 prot_G00137 [chloroplast] + 0.00852701 prot_G00232 [chloroplast] + 0.0043989 prot_G00284 [chloroplast] + 0.00411388 prot_G00503 [chloroplast] + 0.00354605 prot_G00579 [chloroplast] + 0.00334461 prot_G00816 [chloroplast] + 0.00747528 prot_G01199 [chloroplast] + 0.0106338 prot_G01365 [chloroplast] + 0.0033811 prot_G01568 [chloroplast] + 0.0118793 prot_G01575 [chloroplast] + 0.0162694 prot_G01576 [chloroplast] + 0.0266649 prot_G01696 [chloroplast] + 0.0144323 prot_P56761 [chloroplast] + 0.00342562 prot_P56779 [chloroplast] + 0.00150243 prot_P56781 [chloroplast] + 0.0025454 prot_P56782 [chloroplast] + 0.00239724 prot_P56790 [chloroplast] + 0.00163125 prot_P60129 [chloroplast] + 0.00139477 prot_P61839 [chloroplast] + 0.00161446 prot_P62095 [chloroplast] + 0.00152104 prot_P62100 [chloroplast] + 0.00138054 prot_P62109 [chloroplast] + 0.00172321 prot_P62113 [chloroplast] => O2, oxygen [chloroplast] + 4 H+, proton [thylakoidLumen] + 2 Plastoquinol-9 [chloroplast]
   Genes: ATTanz_1_CG10110 and ATTanz_1_CG10590 and ATTanz_1_CG10730 and ATTanz_1_CG10940 and ATTanz_1_1G15490 and ATTanz_1_1G42390 and ATTanz_1_1G59910 and ATTanz_1_1G70640 and ATTanz_1_2G14190 and ATTanz_1_2G29960 and ATTanz_1_3G30260 and ATTanz_1_4G14150 and ATTanz_1_5G66040 and AtCg00070 and AtCg00080 and AtCg00220 and AtCg00270 and AtCg00300 and AtCg00550 and AtCg00560 and AtCg00570 and AtCg00580 and AtCg00690 and AtCg00700

1554. photosystem II, EC 1.10.3.9
   2 H2O, water [chloroplast] + 4 H+, proton [chloroplast] + 4 Photon [chloroplast] + 2 Plastoquinone-9 [chloroplast] + 0.00847227 prot_G00024 [chloroplast] + 0.00585607 prot_G00137 [chloroplast] + 0.00852701 prot_G00232 [chloroplast] + 0.0043989 prot_G00284 [chloroplast] + 0.00411388 prot_G00503 [chloroplast] + 0.00354605 prot_G00579 [chloroplast] + 0.00334461 prot_G00816 [chloroplast] + 0.00747528 prot_G01199 [chloroplast] + 0.0106338 prot_G01365 [chloroplast] + 0.0033811 prot_G01568 [chloroplast] + 0.0162694 prot_G01576 [chloroplast] + 0.0266649 prot_G01619 [chloroplast] + 0.0118793 prot_G01706 [chloroplast] + 0.0144323 prot_P56761 [chloroplast] + 0.00342562 prot_P56779 [chloroplast] + 0.00150243 prot_P56781 [chloroplast] + 0.0025454 prot_P56782 [chloroplast] + 0.00239724 prot_P56790 [chloroplast] + 0.00163125 prot_P60129 [chloroplast] + 0.00139477 prot_P61839 [chloroplast] + 0.00161446 prot_P62095 [chloroplast] + 0.00152104 prot_P62100 [chloroplast] + 0.00138054 prot_P62109 [chloroplast] + 0.00172321 prot_P62113 [chloroplast] => O2, oxygen [chloroplast] + 4 H+, proton [thylakoidLumen] + 2 Plastoquinol-9 [chloroplast]
   Genes: ATTanz_1_CG10190 and ATTanz_1_CG10500 and ATTanz_1_CG10730 and ATTanz_1_CG10940 and ATTanz_1_1G15490 and ATTanz_1_1G42390 and ATTanz_1_1G59910 and ATTanz_1_1G70640 and ATTanz_1_2G14190 and ATTanz_1_2G29960 and ATTanz_1_3G30260 and ATTanz_1_4G14150 and ATTanz_1_5G66040 and AtCg00070 and AtCg00080 and AtCg00220 and AtCg00270 and AtCg00300 and AtCg00550 and AtCg00560 and AtCg00570 and AtCg00580 and AtCg00690 and AtCg00700

1555. photosystem II, EC 1.10.3.9
   2 H2O, water [chloroplast] + 4 H+, proton [chloroplast] + 4 Photon [chloroplast] + 2 Plastoquinone-9 [chloroplast] + 0.00847227 prot_G00024 [chloroplast] + 0.00585607 prot_G00137 [chloroplast] + 0.00852701 prot_G00232 [chloroplast] + 0.0043989 prot_G00284 [chloroplast] + 0.00411388 prot_G00503 [chloroplast] + 0.00354605 prot_G00579 [chloroplast] + 0.00334461 prot_G00816 [chloroplast] + 0.00747528 prot_G01199 [chloroplast] + 0.0106338 prot_G01365 [chloroplast] + 0.0162694 prot_G01576 [chloroplast] + 0.0118793 prot_G01726 [chloroplast] + 0.0033811 prot_G01740 [chloroplast] + 0.014829 prot_G01779 [chloroplast] + 0.0144323 prot_P56761 [chloroplast] + 0.00342562 prot_P56779 [chloroplast] + 0.00150243 prot_P56781 [chloroplast] + 0.0025454 prot_P56782 [chloroplast] + 0.00239724 prot_P56790 [chloroplast] + 0.00163125 prot_P60129 [chloroplast] + 0.00139477 prot_P61839 [chloroplast] + 0.00161446 prot_P62095 [chloroplast] + 0.00152104 prot_P62100 [chloroplast] + 0.00138054 prot_P62109 [chloroplast] + 0.00172321 prot_P62113 [chloroplast] => O2, oxygen [chloroplast] + 4 H+, proton [thylakoidLumen] + 2 Plastoquinol-9 [chloroplast]
   Genes: ATTanz_1_CG10040 and ATTanz_1_CG10430 and ATTanz_1_CG10730 and ATTanz_1_CG11160 and ATTanz_1_1G15490 and ATTanz_1_1G42390 and ATTanz_1_1G59910 and ATTanz_1_1G70640 and ATTanz_1_2G14190 and ATTanz_1_2G29960 and ATTanz_1_3G30260 and ATTanz_1_4G14150 and ATTanz_1_5G66040 and AtCg00070 and AtCg00080 and AtCg00220 and AtCg00270 and AtCg00300 and AtCg00550 and AtCg00560 and AtCg00570 and AtCg00580 and AtCg00690 and AtCg00700

1556. photosystem II, EC 1.10.3.9
   2 H2O, water [chloroplast] + 4 H+, proton [chloroplast] + 4 Photon [chloroplast] + 2 Plastoquinone-9 [chloroplast] + 0.00847227 prot_G00024 [chloroplast] + 0.00585607 prot_G00137 [chloroplast] + 0.00852701 prot_G00232 [chloroplast] + 0.0043989 prot_G00284 [chloroplast] + 0.00411388 prot_G00503 [chloroplast] + 0.00354605 prot_G00579 [chloroplast] + 0.00334461 prot_G00816 [chloroplast] + 0.00747528 prot_G01199 [chloroplast] + 0.0106338 prot_G01365 [chloroplast] + 0.0162694 prot_G01576 [chloroplast] + 0.0033811 prot_G01636 [chloroplast] + 0.0266649 prot_G01698 [chloroplast] + 0.0118793 prot_G01726 [chloroplast] + 0.0144323 prot_P56761 [chloroplast] + 0.00342562 prot_P56779 [chloroplast] + 0.00150243 prot_P56781 [chloroplast] + 0.0025454 prot_P56782 [chloroplast] + 0.00239724 prot_P56790 [chloroplast] + 0.00163125 prot_P60129 [chloroplast] + 0.00139477 prot_P61839 [chloroplast] + 0.00161446 prot_P62095 [chloroplast] + 0.00152104 prot_P62100 [chloroplast] + 0.00138054 prot_P62109 [chloroplast] + 0.00172321 prot_P62113 [chloroplast] => O2, oxygen [chloroplast] + 4 H+, proton [thylakoidLumen] + 2 Plastoquinol-9 [chloroplast]
   Genes: ATTanz_1_CG10040 and ATTanz_1_CG10540 and ATTanz_1_CG10730 and ATTanz_1_CG11040 and ATTanz_1_1G15490 and ATTanz_1_1G42390 and ATTanz_1_1G59910 and ATTanz_1_1G70640 and ATTanz_1_2G14190 and ATTanz_1_2G29960 and ATTanz_1_3G30260 and ATTanz_1_4G14150 and ATTanz_1_5G66040 and AtCg00070 and AtCg00080 and AtCg00220 and AtCg00270 and AtCg00300 and AtCg00550 and AtCg00560 and AtCg00570 and AtCg00580 and AtCg00690 and AtCg00700

1557. photosystem II, EC 1.10.3.9
   2 H2O, water [chloroplast] + 4 H+, proton [chloroplast] + 4 Photon [chloroplast] + 2 Plastoquinone-9 [chloroplast] + 0.00847227 prot_G00024 [chloroplast] + 0.00585607 prot_G00137 [chloroplast] + 0.00852701 prot_G00232 [chloroplast] + 0.0043989 prot_G00284 [chloroplast] + 0.00411388 prot_G00503 [chloroplast] + 0.00354605 prot_G00579 [chloroplast] + 0.00334461 prot_G00816 [chloroplast] + 0.00721216 prot_G01079 [chloroplast] + 0.0106338 prot_G01365 [chloroplast] + 0.0106965 prot_G01588 [chloroplast] + 0.0033811 prot_G01684 [chloroplast] + 0.0266649 prot_G01696 [chloroplast] + 0.0170967 prot_G01717 [chloroplast] + 0.0144323 prot_P56761 [chloroplast] + 0.00342562 prot_P56779 [chloroplast] + 0.00150243 prot_P56781 [chloroplast] + 0.0025454 prot_P56782 [chloroplast] + 0.00239724 prot_P56790 [chloroplast] + 0.00163125 prot_P60129 [chloroplast] + 0.00139477 prot_P61839 [chloroplast] + 0.00161446 prot_P62095 [chloroplast] + 0.00152104 prot_P62100 [chloroplast] + 0.00138054 prot_P62109 [chloroplast] + 0.00172321 prot_P62113 [chloroplast] => O2, oxygen [chloroplast] + 4 H+, proton [thylakoidLumen] + 2 Plastoquinol-9 [chloroplast]
   Genes: ATTanz_1_CG10360 and ATTanz_1_CG10590 and ATTanz_1_CG11150 and ATTanz_1_CG11570 and ATTanz_1_1G15490 and ATTanz_1_1G42390 and ATTanz_1_1G59910 and ATTanz_1_1G70640 and ATTanz_1_2G14190 and ATTanz_1_2G29960 and ATTanz_1_3G30260 and ATTanz_1_4G28350 and ATTanz_1_5G66040 and AtCg00070 and AtCg00080 and AtCg00220 and AtCg00270 and AtCg00300 and AtCg00550 and AtCg00560 and AtCg00570 and AtCg00580 and AtCg00690 and AtCg00700

1558. photosystem II, EC 1.10.3.9
   2 H2O, water [chloroplast] + 4 H+, proton [chloroplast] + 4 Photon [chloroplast] + 2 Plastoquinone-9 [chloroplast] + 0.00847227 prot_G00024 [chloroplast] + 0.00585607 prot_G00137 [chloroplast] + 0.00852701 prot_G00232 [chloroplast] + 0.0043989 prot_G00284 [chloroplast] + 0.00411388 prot_G00503 [chloroplast] + 0.00354605 prot_G00579 [chloroplast] + 0.00334461 prot_G00816 [chloroplast] + 0.00747528 prot_G01199 [chloroplast] + 0.0106338 prot_G01365 [chloroplast] + 0.0033811 prot_G01568 [chloroplast] + 0.0170967 prot_G01639 [chloroplast] + 0.0118793 prot_G01726 [chloroplast] + 0.014829 prot_G01779 [chloroplast] + 0.0144323 prot_P56761 [chloroplast] + 0.00342562 prot_P56779 [chloroplast] + 0.00150243 prot_P56781 [chloroplast] + 0.0025454 prot_P56782 [chloroplast] + 0.00239724 prot_P56790 [chloroplast] + 0.00163125 prot_P60129 [chloroplast] + 0.00139477 prot_P61839 [chloroplast] + 0.00161446 prot_P62095 [chloroplast] + 0.00152104 prot_P62100 [chloroplast] + 0.00138054 prot_P62109 [chloroplast] + 0.00172321 prot_P62113 [chloroplast] => O2, oxygen [chloroplast] + 4 H+, proton [thylakoidLumen] + 2 Plastoquinol-9 [chloroplast]
   Genes: ATTanz_1_CG10040 and ATTanz_1_CG10430 and ATTanz_1_CG10930 and ATTanz_1_CG10940 and ATTanz_1_1G15490 and ATTanz_1_1G42390 and ATTanz_1_1G59910 and ATTanz_1_1G70640 and ATTanz_1_2G14190 and ATTanz_1_2G29960 and ATTanz_1_3G30260 and ATTanz_1_4G14150 and ATTanz_1_5G66040 and AtCg00070 and AtCg00080 and AtCg00220 and AtCg00270 and AtCg00300 and AtCg00550 and AtCg00560 and AtCg00570 and AtCg00580 and AtCg00690 and AtCg00700

1559. photosystem II, EC 1.10.3.9
   2 H2O, water [chloroplast] + 4 H+, proton [chloroplast] + 4 Photon [chloroplast] + 2 Plastoquinone-9 [chloroplast] + 0.00847227 prot_G00024 [chloroplast] + 0.00585607 prot_G00137 [chloroplast] + 0.00852701 prot_G00232 [chloroplast] + 0.0043989 prot_G00284 [chloroplast] + 0.00411388 prot_G00503 [chloroplast] + 0.00354605 prot_G00579 [chloroplast] + 0.00334461 prot_G00816 [chloroplast] + 0.00747528 prot_G01199 [chloroplast] + 0.0106338 prot_G01365 [chloroplast] + 0.0033811 prot_G01568 [chloroplast] + 0.0118793 prot_G01575 [chloroplast] + 0.0162694 prot_G01576 [chloroplast] + 0.0266649 prot_G01698 [chloroplast] + 0.0144323 prot_P56761 [chloroplast] + 0.00342562 prot_P56779 [chloroplast] + 0.00150243 prot_P56781 [chloroplast] + 0.0025454 prot_P56782 [chloroplast] + 0.00239724 prot_P56790 [chloroplast] + 0.00163125 prot_P60129 [chloroplast] + 0.00139477 prot_P61839 [chloroplast] + 0.00161446 prot_P62095 [chloroplast] + 0.00152104 prot_P62100 [chloroplast] + 0.00138054 prot_P62109 [chloroplast] + 0.00172321 prot_P62113 [chloroplast] => O2, oxygen [chloroplast] + 4 H+, proton [thylakoidLumen] + 2 Plastoquinol-9 [chloroplast]
   Genes: ATTanz_1_CG10110 and ATTanz_1_CG10540 and ATTanz_1_CG10730 and ATTanz_1_CG10940 and ATTanz_1_1G15490 and ATTanz_1_1G42390 and ATTanz_1_1G59910 and ATTanz_1_1G70640 and ATTanz_1_2G14190 and ATTanz_1_2G29960 and ATTanz_1_3G30260 and ATTanz_1_4G14150 and ATTanz_1_5G66040 and AtCg00070 and AtCg00080 and AtCg00220 and AtCg00270 and AtCg00300 and AtCg00550 and AtCg00560 and AtCg00570 and AtCg00580 and AtCg00690 and AtCg00700

1560. photosystem II, EC 1.10.3.9
   2 H2O, water [chloroplast] + 4 H+, proton [chloroplast] + 4 Photon [chloroplast] + 2 Plastoquinone-9 [chloroplast] + 0.00847227 prot_G00024 [chloroplast] + 0.00585607 prot_G00137 [chloroplast] + 0.00852701 prot_G00232 [chloroplast] + 0.0043989 prot_G00284 [chloroplast] + 0.00411388 prot_G00503 [chloroplast] + 0.00354605 prot_G00579 [chloroplast] + 0.00334461 prot_G00816 [chloroplast] + 0.00747528 prot_G01199 [chloroplast] + 0.0106338 prot_G01365 [chloroplast] + 0.0118793 prot_G01575 [chloroplast] + 0.0162694 prot_G01576 [chloroplast] + 0.0033811 prot_G01636 [chloroplast] + 0.014829 prot_G01779 [chloroplast] + 0.0144323 prot_P56761 [chloroplast] + 0.00342562 prot_P56779 [chloroplast] + 0.00150243 prot_P56781 [chloroplast] + 0.0025454 prot_P56782 [chloroplast] + 0.00239724 prot_P56790 [chloroplast] + 0.00163125 prot_P60129 [chloroplast] + 0.00139477 prot_P61839 [chloroplast] + 0.00161446 prot_P62095 [chloroplast] + 0.00152104 prot_P62100 [chloroplast] + 0.00138054 prot_P62109 [chloroplast] + 0.00172321 prot_P62113 [chloroplast] => O2, oxygen [chloroplast] + 4 H+, proton [thylakoidLumen] + 2 Plastoquinol-9 [chloroplast]
   Genes: ATTanz_1_CG10110 and ATTanz_1_CG10430 and ATTanz_1_CG10730 and ATTanz_1_CG11040 and ATTanz_1_1G15490 and ATTanz_1_1G42390 and ATTanz_1_1G59910 and ATTanz_1_1G70640 and ATTanz_1_2G14190 and ATTanz_1_2G29960 and ATTanz_1_3G30260 and ATTanz_1_4G14150 and ATTanz_1_5G66040 and AtCg00070 and AtCg00080 and AtCg00220 and AtCg00270 and AtCg00300 and AtCg00550 and AtCg00560 and AtCg00570 and AtCg00580 and AtCg00690 and AtCg00700

1561. photosystem II, EC 1.10.3.9
   2 H2O, water [chloroplast] + 4 H+, proton [chloroplast] + 4 Photon [chloroplast] + 2 Plastoquinone-9 [chloroplast] + 0.00847227 prot_G00024 [chloroplast] + 0.00585607 prot_G00137 [chloroplast] + 0.00852701 prot_G00232 [chloroplast] + 0.0043989 prot_G00284 [chloroplast] + 0.00411388 prot_G00503 [chloroplast] + 0.00354605 prot_G00579 [chloroplast] + 0.00334461 prot_G00816 [chloroplast] + 0.00747528 prot_G01199 [chloroplast] + 0.0106338 prot_G01365 [chloroplast] + 0.0162694 prot_G01576 [chloroplast] + 0.0266649 prot_G01619 [chloroplast] + 0.0033811 prot_G01636 [chloroplast] + 0.0118793 prot_G01726 [chloroplast] + 0.0144323 prot_P56761 [chloroplast] + 0.00342562 prot_P56779 [chloroplast] + 0.00150243 prot_P56781 [chloroplast] + 0.0025454 prot_P56782 [chloroplast] + 0.00239724 prot_P56790 [chloroplast] + 0.00163125 prot_P60129 [chloroplast] + 0.00139477 prot_P61839 [chloroplast] + 0.00161446 prot_P62095 [chloroplast] + 0.00152104 prot_P62100 [chloroplast] + 0.00138054 prot_P62109 [chloroplast] + 0.00172321 prot_P62113 [chloroplast] => O2, oxygen [chloroplast] + 4 H+, proton [thylakoidLumen] + 2 Plastoquinol-9 [chloroplast]
   Genes: ATTanz_1_CG10040 and ATTanz_1_CG10500 and ATTanz_1_CG10730 and ATTanz_1_CG11040 and ATTanz_1_1G15490 and ATTanz_1_1G42390 and ATTanz_1_1G59910 and ATTanz_1_1G70640 and ATTanz_1_2G14190 and ATTanz_1_2G29960 and ATTanz_1_3G30260 and ATTanz_1_4G14150 and ATTanz_1_5G66040 and AtCg00070 and AtCg00080 and AtCg00220 and AtCg00270 and AtCg00300 and AtCg00550 and AtCg00560 and AtCg00570 and AtCg00580 and AtCg00690 and AtCg00700

1562. photosystem II, EC 1.10.3.9
   2 H2O, water [chloroplast] + 4 H+, proton [chloroplast] + 4 Photon [chloroplast] + 2 Plastoquinone-9 [chloroplast] + 0.00847227 prot_G00024 [chloroplast] + 0.00585607 prot_G00137 [chloroplast] + 0.00852701 prot_G00232 [chloroplast] + 0.0043989 prot_G00284 [chloroplast] + 0.00411388 prot_G00503 [chloroplast] + 0.00354605 prot_G00579 [chloroplast] + 0.00334461 prot_G00816 [chloroplast] + 0.00747528 prot_G01199 [chloroplast] + 0.0106338 prot_G01365 [chloroplast] + 0.0033811 prot_G01568 [chloroplast] + 0.0162694 prot_G01576 [chloroplast] + 0.0266649 prot_G01696 [chloroplast] + 0.0118793 prot_G01726 [chloroplast] + 0.0144323 prot_P56761 [chloroplast] + 0.00342562 prot_P56779 [chloroplast] + 0.00150243 prot_P56781 [chloroplast] + 0.0025454 prot_P56782 [chloroplast] + 0.00239724 prot_P56790 [chloroplast] + 0.00163125 prot_P60129 [chloroplast] + 0.00139477 prot_P61839 [chloroplast] + 0.00161446 prot_P62095 [chloroplast] + 0.00152104 prot_P62100 [chloroplast] + 0.00138054 prot_P62109 [chloroplast] + 0.00172321 prot_P62113 [chloroplast] => O2, oxygen [chloroplast] + 4 H+, proton [thylakoidLumen] + 2 Plastoquinol-9 [chloroplast]
   Genes: ATTanz_1_CG10040 and ATTanz_1_CG10590 and ATTanz_1_CG10730 and ATTanz_1_CG10940 and ATTanz_1_1G15490 and ATTanz_1_1G42390 and ATTanz_1_1G59910 and ATTanz_1_1G70640 and ATTanz_1_2G14190 and ATTanz_1_2G29960 and ATTanz_1_3G30260 and ATTanz_1_4G14150 and ATTanz_1_5G66040 and AtCg00070 and AtCg00080 and AtCg00220 and AtCg00270 and AtCg00300 and AtCg00550 and AtCg00560 and AtCg00570 and AtCg00580 and AtCg00690 and AtCg00700

1563. photosystem II, EC 1.10.3.9
   2 H2O, water [chloroplast] + 4 H+, proton [chloroplast] + 4 Photon [chloroplast] + 2 Plastoquinone-9 [chloroplast] + 0.00847227 prot_G00024 [chloroplast] + 0.00585607 prot_G00137 [chloroplast] + 0.00852701 prot_G00232 [chloroplast] + 0.0043989 prot_G00284 [chloroplast] + 0.00411388 prot_G00503 [chloroplast] + 0.00354605 prot_G00579 [chloroplast] + 0.00334461 prot_G00816 [chloroplast] + 0.00747528 prot_G01199 [chloroplast] + 0.0106338 prot_G01365 [chloroplast] + 0.0033811 prot_G01568 [chloroplast] + 0.0162694 prot_G01576 [chloroplast] + 0.0118793 prot_G01706 [chloroplast] + 0.014829 prot_G01779 [chloroplast] + 0.0144323 prot_P56761 [chloroplast] + 0.00342562 prot_P56779 [chloroplast] + 0.00150243 prot_P56781 [chloroplast] + 0.0025454 prot_P56782 [chloroplast] + 0.00239724 prot_P56790 [chloroplast] + 0.00163125 prot_P60129 [chloroplast] + 0.00139477 prot_P61839 [chloroplast] + 0.00161446 prot_P62095 [chloroplast] + 0.00152104 prot_P62100 [chloroplast] + 0.00138054 prot_P62109 [chloroplast] + 0.00172321 prot_P62113 [chloroplast] => O2, oxygen [chloroplast] + 4 H+, proton [thylakoidLumen] + 2 Plastoquinol-9 [chloroplast]
   Genes: ATTanz_1_CG10190 and ATTanz_1_CG10430 and ATTanz_1_CG10730 and ATTanz_1_CG10940 and ATTanz_1_1G15490 and ATTanz_1_1G42390 and ATTanz_1_1G59910 and ATTanz_1_1G70640 and ATTanz_1_2G14190 and ATTanz_1_2G29960 and ATTanz_1_3G30260 and ATTanz_1_4G14150 and ATTanz_1_5G66040 and AtCg00070 and AtCg00080 and AtCg00220 and AtCg00270 and AtCg00300 and AtCg00550 and AtCg00560 and AtCg00570 and AtCg00580 and AtCg00690 and AtCg00700

1564. photosystem II, EC 1.10.3.9
   2 H2O, water [chloroplast] + 4 H+, proton [chloroplast] + 4 Photon [chloroplast] + 2 Plastoquinone-9 [chloroplast] + 0.00847227 prot_G00024 [chloroplast] + 0.00585607 prot_G00137 [chloroplast] + 0.00852701 prot_G00232 [chloroplast] + 0.0043989 prot_G00284 [chloroplast] + 0.00411388 prot_G00503 [chloroplast] + 0.00354605 prot_G00579 [chloroplast] + 0.00334461 prot_G00816 [chloroplast] + 0.00747528 prot_G01199 [chloroplast] + 0.0106338 prot_G01365 [chloroplast] + 0.0033811 prot_G01568 [chloroplast] + 0.0118793 prot_G01575 [chloroplast] + 0.0162694 prot_G01576 [chloroplast] + 0.0266649 prot_G01619 [chloroplast] + 0.0144323 prot_P56761 [chloroplast] + 0.00342562 prot_P56779 [chloroplast] + 0.00150243 prot_P56781 [chloroplast] + 0.0025454 prot_P56782 [chloroplast] + 0.00239724 prot_P56790 [chloroplast] + 0.00163125 prot_P60129 [chloroplast] + 0.00139477 prot_P61839 [chloroplast] + 0.00161446 prot_P62095 [chloroplast] + 0.00152104 prot_P62100 [chloroplast] + 0.00138054 prot_P62109 [chloroplast] + 0.00172321 prot_P62113 [chloroplast] => O2, oxygen [chloroplast] + 4 H+, proton [thylakoidLumen] + 2 Plastoquinol-9 [chloroplast]
   Genes: ATTanz_1_CG10110 and ATTanz_1_CG10500 and ATTanz_1_CG10730 and ATTanz_1_CG10940 and ATTanz_1_1G15490 and ATTanz_1_1G42390 and ATTanz_1_1G59910 and ATTanz_1_1G70640 and ATTanz_1_2G14190 and ATTanz_1_2G29960 and ATTanz_1_3G30260 and ATTanz_1_4G14150 and ATTanz_1_5G66040 and AtCg00070 and AtCg00080 and AtCg00220 and AtCg00270 and AtCg00300 and AtCg00550 and AtCg00560 and AtCg00570 and AtCg00580 and AtCg00690 and AtCg00700

1565. photosystem II, EC 1.10.3.9
   2 H2O, water [chloroplast] + 4 H+, proton [chloroplast] + 4 Photon [chloroplast] + 2 Plastoquinone-9 [chloroplast] + 0.00847227 prot_G00024 [chloroplast] + 0.00585607 prot_G00137 [chloroplast] + 0.00852701 prot_G00232 [chloroplast] + 0.0043989 prot_G00284 [chloroplast] + 0.00411388 prot_G00503 [chloroplast] + 0.00354605 prot_G00579 [chloroplast] + 0.00334461 prot_G00816 [chloroplast] + 0.00747528 prot_G01199 [chloroplast] + 0.0106338 prot_G01365 [chloroplast] + 0.0033811 prot_G01568 [chloroplast] + 0.0162694 prot_G01576 [chloroplast] + 0.0266649 prot_G01698 [chloroplast] + 0.0118793 prot_G01726 [chloroplast] + 0.0144323 prot_P56761 [chloroplast] + 0.00342562 prot_P56779 [chloroplast] + 0.00150243 prot_P56781 [chloroplast] + 0.0025454 prot_P56782 [chloroplast] + 0.00239724 prot_P56790 [chloroplast] + 0.00163125 prot_P60129 [chloroplast] + 0.00139477 prot_P61839 [chloroplast] + 0.00161446 prot_P62095 [chloroplast] + 0.00152104 prot_P62100 [chloroplast] + 0.00138054 prot_P62109 [chloroplast] + 0.00172321 prot_P62113 [chloroplast] => O2, oxygen [chloroplast] + 4 H+, proton [thylakoidLumen] + 2 Plastoquinol-9 [chloroplast]
   Genes: ATTanz_1_CG10040 and ATTanz_1_CG10540 and ATTanz_1_CG10730 and ATTanz_1_CG10940 and ATTanz_1_1G15490 and ATTanz_1_1G42390 and ATTanz_1_1G59910 and ATTanz_1_1G70640 and ATTanz_1_2G14190 and ATTanz_1_2G29960 and ATTanz_1_3G30260 and ATTanz_1_4G14150 and ATTanz_1_5G66040 and AtCg00070 and AtCg00080 and AtCg00220 and AtCg00270 and AtCg00300 and AtCg00550 and AtCg00560 and AtCg00570 and AtCg00580 and AtCg00690 and AtCg00700

1566. photosystem II, EC 1.10.3.9
   2 H2O, water [chloroplast] + 4 H+, proton [chloroplast] + 4 Photon [chloroplast] + 2 Plastoquinone-9 [chloroplast] + 0.00847227 prot_G00024 [chloroplast] + 0.00585607 prot_G00137 [chloroplast] + 0.00852701 prot_G00232 [chloroplast] + 0.0043989 prot_G00284 [chloroplast] + 0.00411388 prot_G00503 [chloroplast] + 0.00354605 prot_G00579 [chloroplast] + 0.00334461 prot_G00816 [chloroplast] + 0.00747528 prot_G01199 [chloroplast] + 0.0106338 prot_G01365 [chloroplast] + 0.0162694 prot_G01576 [chloroplast] + 0.0033811 prot_G01636 [chloroplast] + 0.0118793 prot_G01726 [chloroplast] + 0.014829 prot_G01779 [chloroplast] + 0.0144323 prot_P56761 [chloroplast] + 0.00342562 prot_P56779 [chloroplast] + 0.00150243 prot_P56781 [chloroplast] + 0.0025454 prot_P56782 [chloroplast] + 0.00239724 prot_P56790 [chloroplast] + 0.00163125 prot_P60129 [chloroplast] + 0.00139477 prot_P61839 [chloroplast] + 0.00161446 prot_P62095 [chloroplast] + 0.00152104 prot_P62100 [chloroplast] + 0.00138054 prot_P62109 [chloroplast] + 0.00172321 prot_P62113 [chloroplast] => O2, oxygen [chloroplast] + 4 H+, proton [thylakoidLumen] + 2 Plastoquinol-9 [chloroplast]
   Genes: ATTanz_1_CG10040 and ATTanz_1_CG10430 and ATTanz_1_CG10730 and ATTanz_1_CG11040 and ATTanz_1_1G15490 and ATTanz_1_1G42390 and ATTanz_1_1G59910 and ATTanz_1_1G70640 and ATTanz_1_2G14190 and ATTanz_1_2G29960 and ATTanz_1_3G30260 and ATTanz_1_4G14150 and ATTanz_1_5G66040 and AtCg00070 and AtCg00080 and AtCg00220 and AtCg00270 and AtCg00300 and AtCg00550 and AtCg00560 and AtCg00570 and AtCg00580 and AtCg00690 and AtCg00700

1567. photosystem II, EC 1.10.3.9
   2 H2O, water [chloroplast] + 4 H+, proton [chloroplast] + 4 Photon [chloroplast] + 2 Plastoquinone-9 [chloroplast] + 0.00847227 prot_G00024 [chloroplast] + 0.00585607 prot_G00137 [chloroplast] + 0.00852701 prot_G00232 [chloroplast] + 0.0043989 prot_G00284 [chloroplast] + 0.00411388 prot_G00503 [chloroplast] + 0.00354605 prot_G00579 [chloroplast] + 0.00334461 prot_G00816 [chloroplast] + 0.00747528 prot_G01199 [chloroplast] + 0.0106338 prot_G01365 [chloroplast] + 0.0033811 prot_G01568 [chloroplast] + 0.0118793 prot_G01575 [chloroplast] + 0.0162694 prot_G01576 [chloroplast] + 0.014829 prot_G01779 [chloroplast] + 0.0144323 prot_P56761 [chloroplast] + 0.00342562 prot_P56779 [chloroplast] + 0.00150243 prot_P56781 [chloroplast] + 0.0025454 prot_P56782 [chloroplast] + 0.00239724 prot_P56790 [chloroplast] + 0.00163125 prot_P60129 [chloroplast] + 0.00139477 prot_P61839 [chloroplast] + 0.00161446 prot_P62095 [chloroplast] + 0.00152104 prot_P62100 [chloroplast] + 0.00138054 prot_P62109 [chloroplast] + 0.00172321 prot_P62113 [chloroplast] => O2, oxygen [chloroplast] + 4 H+, proton [thylakoidLumen] + 2 Plastoquinol-9 [chloroplast]
   Genes: ATTanz_1_CG10110 and ATTanz_1_CG10430 and ATTanz_1_CG10730 and ATTanz_1_CG10940 and ATTanz_1_1G15490 and ATTanz_1_1G42390 and ATTanz_1_1G59910 and ATTanz_1_1G70640 and ATTanz_1_2G14190 and ATTanz_1_2G29960 and ATTanz_1_3G30260 and ATTanz_1_4G14150 and ATTanz_1_5G66040 and AtCg00070 and AtCg00080 and AtCg00220 and AtCg00270 and AtCg00300 and AtCg00550 and AtCg00560 and AtCg00570 and AtCg00580 and AtCg00690 and AtCg00700

1568. photosystem II, EC 1.10.3.9
   2 H2O, water [chloroplast] + 4 H+, proton [chloroplast] + 4 Photon [chloroplast] + 2 Plastoquinone-9 [chloroplast] + 0.00847227 prot_G00024 [chloroplast] + 0.00585607 prot_G00137 [chloroplast] + 0.00852701 prot_G00232 [chloroplast] + 0.0043989 prot_G00284 [chloroplast] + 0.00411388 prot_G00503 [chloroplast] + 0.00354605 prot_G00579 [chloroplast] + 0.00334461 prot_G00816 [chloroplast] + 0.00721216 prot_G01079 [chloroplast] + 0.0106338 prot_G01365 [chloroplast] + 0.0106965 prot_G01588 [chloroplast] + 0.0266649 prot_G01619 [chloroplast] + 0.0170967 prot_G01731 [chloroplast] + 0.0033811 prot_G01765 [chloroplast] + 0.0144323 prot_P56761 [chloroplast] + 0.00342562 prot_P56779 [chloroplast] + 0.00150243 prot_P56781 [chloroplast] + 0.0025454 prot_P56782 [chloroplast] + 0.00239724 prot_P56790 [chloroplast] + 0.00163125 prot_P60129 [chloroplast] + 0.00139477 prot_P61839 [chloroplast] + 0.00161446 prot_P62095 [chloroplast] + 0.00152104 prot_P62100 [chloroplast] + 0.00138054 prot_P62109 [chloroplast] + 0.00172321 prot_P62113 [chloroplast] => O2, oxygen [chloroplast] + 4 H+, proton [thylakoidLumen] + 2 Plastoquinol-9 [chloroplast]
   Genes: ATTanz_1_CG10360 and ATTanz_1_CG10500 and ATTanz_1_CG11360 and ATTanz_1_CG11450 and ATTanz_1_1G15490 and ATTanz_1_1G42390 and ATTanz_1_1G59910 and ATTanz_1_1G70640 and ATTanz_1_2G14190 and ATTanz_1_2G29960 and ATTanz_1_3G30260 and ATTanz_1_4G28350 and ATTanz_1_5G66040 and AtCg00070 and AtCg00080 and AtCg00220 and AtCg00270 and AtCg00300 and AtCg00550 and AtCg00560 and AtCg00570 and AtCg00580 and AtCg00690 and AtCg00700

1569. photosystem II, EC 1.10.3.9
   2 H2O, water [chloroplast] + 4 H+, proton [chloroplast] + 4 Photon [chloroplast] + 2 Plastoquinone-9 [chloroplast] + 0.00847227 prot_G00024 [chloroplast] + 0.00585607 prot_G00137 [chloroplast] + 0.00852701 prot_G00232 [chloroplast] + 0.0043989 prot_G00284 [chloroplast] + 0.00411388 prot_G00503 [chloroplast] + 0.00354605 prot_G00579 [chloroplast] + 0.00334461 prot_G00816 [chloroplast] + 0.00747528 prot_G01199 [chloroplast] + 0.0106338 prot_G01365 [chloroplast] + 0.0033811 prot_G01568 [chloroplast] + 0.0162694 prot_G01576 [chloroplast] + 0.0266649 prot_G01619 [chloroplast] + 0.0118793 prot_G01726 [chloroplast] + 0.0144323 prot_P56761 [chloroplast] + 0.00342562 prot_P56779 [chloroplast] + 0.00150243 prot_P56781 [chloroplast] + 0.0025454 prot_P56782 [chloroplast] + 0.00239724 prot_P56790 [chloroplast] + 0.00163125 prot_P60129 [chloroplast] + 0.00139477 prot_P61839 [chloroplast] + 0.00161446 prot_P62095 [chloroplast] + 0.00152104 prot_P62100 [chloroplast] + 0.00138054 prot_P62109 [chloroplast] + 0.00172321 prot_P62113 [chloroplast] => O2, oxygen [chloroplast] + 4 H+, proton [thylakoidLumen] + 2 Plastoquinol-9 [chloroplast]
   Genes: ATTanz_1_CG10040 and ATTanz_1_CG10500 and ATTanz_1_CG10730 and ATTanz_1_CG10940 and ATTanz_1_1G15490 and ATTanz_1_1G42390 and ATTanz_1_1G59910 and ATTanz_1_1G70640 and ATTanz_1_2G14190 and ATTanz_1_2G29960 and ATTanz_1_3G30260 and ATTanz_1_4G14150 and ATTanz_1_5G66040 and AtCg00070 and AtCg00080 and AtCg00220 and AtCg00270 and AtCg00300 and AtCg00550 and AtCg00560 and AtCg00570 and AtCg00580 and AtCg00690 and AtCg00700

1570. photosystem II, EC 1.10.3.9
   2 H2O, water [chloroplast] + 4 H+, proton [chloroplast] + 4 Photon [chloroplast] + 2 Plastoquinone-9 [chloroplast] + 0.00847227 prot_G00024 [chloroplast] + 0.00585607 prot_G00137 [chloroplast] + 0.00852701 prot_G00232 [chloroplast] + 0.0043989 prot_G00284 [chloroplast] + 0.00411388 prot_G00503 [chloroplast] + 0.00354605 prot_G00579 [chloroplast] + 0.00334461 prot_G00816 [chloroplast] + 0.00747528 prot_G01199 [chloroplast] + 0.0106338 prot_G01365 [chloroplast] + 0.0033811 prot_G01568 [chloroplast] + 0.0162694 prot_G01576 [chloroplast] + 0.0118793 prot_G01726 [chloroplast] + 0.014829 prot_G01779 [chloroplast] + 0.0144323 prot_P56761 [chloroplast] + 0.00342562 prot_P56779 [chloroplast] + 0.00150243 prot_P56781 [chloroplast] + 0.0025454 prot_P56782 [chloroplast] + 0.00239724 prot_P56790 [chloroplast] + 0.00163125 prot_P60129 [chloroplast] + 0.00139477 prot_P61839 [chloroplast] + 0.00161446 prot_P62095 [chloroplast] + 0.00152104 prot_P62100 [chloroplast] + 0.00138054 prot_P62109 [chloroplast] + 0.00172321 prot_P62113 [chloroplast] => O2, oxygen [chloroplast] + 4 H+, proton [thylakoidLumen] + 2 Plastoquinol-9 [chloroplast]
   Genes: ATTanz_1_CG10040 and ATTanz_1_CG10430 and ATTanz_1_CG10730 and ATTanz_1_CG10940 and ATTanz_1_1G15490 and ATTanz_1_1G42390 and ATTanz_1_1G59910 and ATTanz_1_1G70640 and ATTanz_1_2G14190 and ATTanz_1_2G29960 and ATTanz_1_3G30260 and ATTanz_1_4G14150 and ATTanz_1_5G66040 and AtCg00070 and AtCg00080 and AtCg00220 and AtCg00270 and AtCg00300 and AtCg00550 and AtCg00560 and AtCg00570 and AtCg00580 and AtCg00690 and AtCg00700

1571. photosystem II, EC 1.10.3.9
   2 H2O, water [chloroplast] + 4 H+, proton [chloroplast] + 4 Photon [chloroplast] + 2 Plastoquinone-9 [chloroplast] + 0.00847227 prot_G00024 [chloroplast] + 0.00585607 prot_G00137 [chloroplast] + 0.00852701 prot_G00232 [chloroplast] + 0.0043989 prot_G00284 [chloroplast] + 0.00411388 prot_G00503 [chloroplast] + 0.00354605 prot_G00579 [chloroplast] + 0.0105973 prot_G00800 [chloroplast] + 0.00334461 prot_G00816 [chloroplast] + 0.00721216 prot_G01079 [chloroplast] + 0.0033811 prot_G01684 [chloroplast] + 0.0266649 prot_G01696 [chloroplast] + 0.0170967 prot_G01731 [chloroplast] + 0.0118793 prot_G01761 [chloroplast] + 0.0144323 prot_P56761 [chloroplast] + 0.00342562 prot_P56779 [chloroplast] + 0.00150243 prot_P56781 [chloroplast] + 0.0025454 prot_P56782 [chloroplast] + 0.00239724 prot_P56790 [chloroplast] + 0.00163125 prot_P60129 [chloroplast] + 0.00139477 prot_P61839 [chloroplast] + 0.00161446 prot_P62095 [chloroplast] + 0.00152104 prot_P62100 [chloroplast] + 0.00138054 prot_P62109 [chloroplast] + 0.00172321 prot_P62113 [chloroplast] => O2, oxygen [chloroplast] + 4 H+, proton [thylakoidLumen] + 2 Plastoquinol-9 [chloroplast]
   Genes: ATTanz_1_CG10590 and ATTanz_1_CG11450 and ATTanz_1_CG11570 and ATTanz_1_CG12230 and ATTanz_1_1G15490 and ATTanz_1_1G42390 and ATTanz_1_1G59910 and ATTanz_1_1G70640 and ATTanz_1_2G14190 and ATTanz_1_2G29960 and ATTanz_1_3G30260 and ATTanz_1_3G46540 and ATTanz_1_4G28350 and AtCg00070 and AtCg00080 and AtCg00220 and AtCg00270 and AtCg00300 and AtCg00550 and AtCg00560 and AtCg00570 and AtCg00580 and AtCg00690 and AtCg00700

1572. photosystem II, EC 1.10.3.9
   2 H2O, water [chloroplast] + 4 H+, proton [chloroplast] + 4 Photon [chloroplast] + 2 Plastoquinone-9 [chloroplast] + 0.00847227 prot_G00024 [chloroplast] + 0.00585607 prot_G00137 [chloroplast] + 0.00852701 prot_G00232 [chloroplast] + 0.0043989 prot_G00284 [chloroplast] + 0.00411388 prot_G00503 [chloroplast] + 0.00354605 prot_G00579 [chloroplast] + 0.0105973 prot_G00800 [chloroplast] + 0.00334461 prot_G00816 [chloroplast] + 0.00721216 prot_G01079 [chloroplast] + 0.0033811 prot_G01684 [chloroplast] + 0.0266649 prot_G01698 [chloroplast] + 0.0170967 prot_G01731 [chloroplast] + 0.0118793 prot_G01761 [chloroplast] + 0.0144323 prot_P56761 [chloroplast] + 0.00342562 prot_P56779 [chloroplast] + 0.00150243 prot_P56781 [chloroplast] + 0.0025454 prot_P56782 [chloroplast] + 0.00239724 prot_P56790 [chloroplast] + 0.00163125 prot_P60129 [chloroplast] + 0.00139477 prot_P61839 [chloroplast] + 0.00161446 prot_P62095 [chloroplast] + 0.00152104 prot_P62100 [chloroplast] + 0.00138054 prot_P62109 [chloroplast] + 0.00172321 prot_P62113 [chloroplast] => O2, oxygen [chloroplast] + 4 H+, proton [thylakoidLumen] + 2 Plastoquinol-9 [chloroplast]
   Genes: ATTanz_1_CG10540 and ATTanz_1_CG11450 and ATTanz_1_CG11570 and ATTanz_1_CG12230 and ATTanz_1_1G15490 and ATTanz_1_1G42390 and ATTanz_1_1G59910 and ATTanz_1_1G70640 and ATTanz_1_2G14190 and ATTanz_1_2G29960 and ATTanz_1_3G30260 and ATTanz_1_3G46540 and ATTanz_1_4G28350 and AtCg00070 and AtCg00080 and AtCg00220 and AtCg00270 and AtCg00300 and AtCg00550 and AtCg00560 and AtCg00570 and AtCg00580 and AtCg00690 and AtCg00700

1573. photosystem II, EC 1.10.3.9
   2 H2O, water [chloroplast] + 4 H+, proton [chloroplast] + 4 Photon [chloroplast] + 2 Plastoquinone-9 [chloroplast] + 0.00847227 prot_G00024 [chloroplast] + 0.00585607 prot_G00137 [chloroplast] + 0.00852701 prot_G00232 [chloroplast] + 0.0043989 prot_G00284 [chloroplast] + 0.00411388 prot_G00503 [chloroplast] + 0.00354605 prot_G00579 [chloroplast] + 0.0105973 prot_G00800 [chloroplast] + 0.00334461 prot_G00816 [chloroplast] + 0.00721216 prot_G01079 [chloroplast] + 0.0266649 prot_G01619 [chloroplast] + 0.0033811 prot_G01684 [chloroplast] + 0.0170967 prot_G01731 [chloroplast] + 0.0118793 prot_G01761 [chloroplast] + 0.0144323 prot_P56761 [chloroplast] + 0.00342562 prot_P56779 [chloroplast] + 0.00150243 prot_P56781 [chloroplast] + 0.0025454 prot_P56782 [chloroplast] + 0.00239724 prot_P56790 [chloroplast] + 0.00163125 prot_P60129 [chloroplast] + 0.00139477 prot_P61839 [chloroplast] + 0.00161446 prot_P62095 [chloroplast] + 0.00152104 prot_P62100 [chloroplast] + 0.00138054 prot_P62109 [chloroplast] + 0.00172321 prot_P62113 [chloroplast] => O2, oxygen [chloroplast] + 4 H+, proton [thylakoidLumen] + 2 Plastoquinol-9 [chloroplast]
   Genes: ATTanz_1_CG10500 and ATTanz_1_CG11450 and ATTanz_1_CG11570 and ATTanz_1_CG12230 and ATTanz_1_1G15490 and ATTanz_1_1G42390 and ATTanz_1_1G59910 and ATTanz_1_1G70640 and ATTanz_1_2G14190 and ATTanz_1_2G29960 and ATTanz_1_3G30260 and ATTanz_1_3G46540 and ATTanz_1_4G28350 and AtCg00070 and AtCg00080 and AtCg00220 and AtCg00270 and AtCg00300 and AtCg00550 and AtCg00560 and AtCg00570 and AtCg00580 and AtCg00690 and AtCg00700

1574. photosystem II, EC 1.10.3.9
   2 H2O, water [chloroplast] + 4 H+, proton [chloroplast] + 4 Photon [chloroplast] + 2 Plastoquinone-9 [chloroplast] + 0.00847227 prot_G00024 [chloroplast] + 0.00585607 prot_G00137 [chloroplast] + 0.00852701 prot_G00232 [chloroplast] + 0.0043989 prot_G00284 [chloroplast] + 0.00411388 prot_G00503 [chloroplast] + 0.00354605 prot_G00579 [chloroplast] + 0.0105973 prot_G00800 [chloroplast] + 0.00334461 prot_G00816 [chloroplast] + 0.00721216 prot_G01079 [chloroplast] + 0.0033811 prot_G01684 [chloroplast] + 0.0266649 prot_G01696 [chloroplast] + 0.0118793 prot_G01761 [chloroplast] + 0.0167511 prot_G01767 [chloroplast] + 0.0144323 prot_P56761 [chloroplast] + 0.00342562 prot_P56779 [chloroplast] + 0.00150243 prot_P56781 [chloroplast] + 0.0025454 prot_P56782 [chloroplast] + 0.00239724 prot_P56790 [chloroplast] + 0.00163125 prot_P60129 [chloroplast] + 0.00139477 prot_P61839 [chloroplast] + 0.00161446 prot_P62095 [chloroplast] + 0.00152104 prot_P62100 [chloroplast] + 0.00138054 prot_P62109 [chloroplast] + 0.00172321 prot_P62113 [chloroplast] => O2, oxygen [chloroplast] + 4 H+, proton [thylakoidLumen] + 2 Plastoquinol-9 [chloroplast]
   Genes: ATTanz_1_CG10590 and ATTanz_1_CG11350 and ATTanz_1_CG11570 and ATTanz_1_CG12230 and ATTanz_1_1G15490 and ATTanz_1_1G42390 and ATTanz_1_1G59910 and ATTanz_1_1G70640 and ATTanz_1_2G14190 and ATTanz_1_2G29960 and ATTanz_1_3G30260 and ATTanz_1_3G46540 and ATTanz_1_4G28350 and AtCg00070 and AtCg00080 and AtCg00220 and AtCg00270 and AtCg00300 and AtCg00550 and AtCg00560 and AtCg00570 and AtCg00580 and AtCg00690 and AtCg00700

1575. photosystem II, EC 1.10.3.9
   2 H2O, water [chloroplast] + 4 H+, proton [chloroplast] + 4 Photon [chloroplast] + 2 Plastoquinone-9 [chloroplast] + 0.00847227 prot_G00024 [chloroplast] + 0.00585607 prot_G00137 [chloroplast] + 0.00852701 prot_G00232 [chloroplast] + 0.0043989 prot_G00284 [chloroplast] + 0.00411388 prot_G00503 [chloroplast] + 0.00354605 prot_G00579 [chloroplast] + 0.0105973 prot_G00800 [chloroplast] + 0.00334461 prot_G00816 [chloroplast] + 0.00721216 prot_G01079 [chloroplast] + 0.0266649 prot_G01696 [chloroplast] + 0.0033811 prot_G01722 [chloroplast] + 0.0170967 prot_G01731 [chloroplast] + 0.0118793 prot_G01761 [chloroplast] + 0.0144323 prot_P56761 [chloroplast] + 0.00342562 prot_P56779 [chloroplast] + 0.00150243 prot_P56781 [chloroplast] + 0.0025454 prot_P56782 [chloroplast] + 0.00239724 prot_P56790 [chloroplast] + 0.00163125 prot_P60129 [chloroplast] + 0.00139477 prot_P61839 [chloroplast] + 0.00161446 prot_P62095 [chloroplast] + 0.00152104 prot_P62100 [chloroplast] + 0.00138054 prot_P62109 [chloroplast] + 0.00172321 prot_P62113 [chloroplast] => O2, oxygen [chloroplast] + 4 H+, proton [thylakoidLumen] + 2 Plastoquinol-9 [chloroplast]
   Genes: ATTanz_1_CG10590 and ATTanz_1_CG11450 and ATTanz_1_CG11460 and ATTanz_1_CG12230 and ATTanz_1_1G15490 and ATTanz_1_1G42390 and ATTanz_1_1G59910 and ATTanz_1_1G70640 and ATTanz_1_2G14190 and ATTanz_1_2G29960 and ATTanz_1_3G30260 and ATTanz_1_3G46540 and ATTanz_1_4G28350 and AtCg00070 and AtCg00080 and AtCg00220 and AtCg00270 and AtCg00300 and AtCg00550 and AtCg00560 and AtCg00570 and AtCg00580 and AtCg00690 and AtCg00700